AGORA2 Lactococcus garvieae 21881: Xenobiotics metabolism
Organism: Lactococcus garvieae 21881
30 reactions and 26 genes.
Reactions are grouped by the subsystem they have in other AGORA2 strains.

- 5-Aminoimidazole + CO2 ⇌ 4-Amino-5-imidazolecarboxylic acid + H+ in the cytoplasm. 5-Amino-4-imidazole carboxylate synthase, encoded by WP_019292501.1.
- Aldophosphamide + H+ + NADH ⇌ Alcophosphamide + NAD+ in the cytoplasm. alcophosphamide:NAD+ oxidoreductase, encoded by LG21881_RS0104475 or WP_029346059.1 or WP_034999378.1.
- H2O + NAD+ + o-Formylbenzoic acid ⇌ 2 H+ + NADH + Phthalate in the cytoplasm. 2-carboxybenzaldehyde dehydrogenase, encoded by WP_017370978.1 or LG21881_RS0111000.
- 2-Hydroxymuconate semialdehyde + CO2 ⇌ 3-Carboxy-2-hydroxymuconate semialdehyde + H+ in the cytoplasm. 3-Carboxy-2-hydroxymuconate semialdehyde decarboxylase, encoded by WP_019292501.1.
- Bis(4-chlorophenyl)methane + CO2 ⇌ Bis(4-chlorophenyl)acetate + H+ in the cytoplasm. Bis(4-chlorophenyl)methane carboxylase, encoded by WP_019292501.1.
- cis-3-Chloro-2-propene-1-ol + NAD+ ⇌ cis-3-Chloroallyl aldehyde + H+ + NADH in the cytoplasm. cis-3-Chloro-2-propene-1-ol:NAD+ oxidoreductase, encoded by WP_029346059.1 or WP_034999378.1 or LG21881_RS0104475.
- Cyclopropylmelamine + H2O + H+ ⇌ N-Cyclopropylammeline + Ammonium in the cytoplasm. Cyromazine hydrolase, encoded by I6G86_RS07405 or LG21881_RS0110045.
- N-Cyclopropylammeline + H2O + H+ ⇌ N-Cyclopropylammelide + Ammonium in the cytoplasm. N-Cyclopropylammeline Hydrolase, encoded by LG21881_RS0110045 or I6G86_RS07405.
- N-Cyclopropylammelide + H2O + H+ ⇌ Cyanuric acid + Cyclopropylamine in the cytoplasm. N-Cyclopropylammelide Hydrolase, encoded by LG21881_RS0110045 or I6G86_RS07405.
- Cephalosporin C + H2O ⇌ Acetate + Deacetylcephalosporin C + H+ in the cytoplasm. Cephalosporin-C acetylhdrolase, encoded by WP_019291692.1.
- Dichloromethane + H2O ⇌ 2 Hydrochloric Acid + formaldehyde in the cytoplasm. Dichloromethane chloride-lyase (chloride-hydrolysing), encoded by WP_019291384.1 or LG21881_RS0100385.
- formaldehyde + Mycothiol + NAD+ ⇌ H+ + NADH + S-Formylmycothiol in the cytoplasm. formaldehyde:NAD+ oxidoreductase (mycothiol-formylating), encoded by WP_017370978.1 or LG21881_RS0111000.
- 5-Deoxy-5-fluorocytidine + H2O + H+ ⇌ 5-Deoxy-5-fluorouridine + Ammonium in the cytoplasm. 5-deoxy-5-fluorocytidine aminohydrolase, encoded by LG21881_RS0104900.
- N-Formimino-L-aspartate ⇌ H2O + Imidazolone acetate in the cytoplasm. N-Formimino-L-aspartate hydroxylase, encoded by LG21881_RS0107415.
- 5-Fluorouracil + H+ + 5-Phospho-alpha-D-ribose 1-diphosphate ⇌ 5-Fluorouridine monophosphate + Diphosphate in the cytoplasm. 5-fluorouridine monophosphate:diphosphate phospho-alpha-D-ribosyl-transferase, encoded by WP_019292362.1 or LG21881_RS0107670 or WP_019292771.1.
- epsilon-Caprolactam + H2O ⇌ 6-Aminohexanoate in the cytoplasm. 2-Hydroxy-cyclohexan-1-one amidohydrolase, encoded by LG21881_RS0107415.
- H+ + 2-Hydroxy-1,3-benzenedicarboxylic acid ⇌ CO2 + Salicylic acid, o-Hydroxybenzoic acid in the cytoplasm. 2-Hydroxyisophthalate Decarboxylase, encoded by WP_019292501.1.
- Chloral Hydrate + H+ + NADH → Trichloroethanol + H2O + NAD+ in the cytoplasm. Trichloroethanol:NAD+ Oxidoreductase (EC 1.1.1.1), encoded by WP_029346059.1 or WP_034999378.1 or LG21881_RS0104475.
- 2-Hydroxy-4-hydroxymethyl-benzaldehyde + H2O + NAD+ ⇌ 4-Hydroxymethylsalicylate + 2 H+ + NADH in the cytoplasm. 4-Hydroxymethylsalicylaldehyde: NAD+ Oxidoreductase, encoded by WP_017370978.1 or LG21881_RS0111000.
- 1-Hydroxy-2-naphthaldehyde + H2O + NAD+ ⇌ 1-Hydroxy-2-naphthoate + 2 H+ + NADH in the cytoplasm. 1-Hydroxy-2-naphthaldehyde: NAD+ Oxidoreductase, encoded by LG21881_RS0111000 or WP_017370978.1.
- 4-Hydroxy-5-phenyltetrahydro-1,3-oxazin-2-one + NAD+ ⇌ 5-Phenyl-1,3-oxazinane-2,4-dione + H+ + NADH in the cytoplasm. 4-hydroxy-5-phenyltetrahydro-1,3-oxazin-2-one:NAD+ oxidoreductase, encoded by LG21881_RS0104475 or WP_034999378.1 or WP_029346059.1.
- ATP + Deoxy-5-methylcytidylate ⇌ 5-Methyldeoxycytidine diphosphate + ADP in the cytoplasm. ATP:5-methyldeoxycytidine-5-phosphate phosphotransferase, encoded by WP_019292238.1.
- H2O + 2-Hydroxy-3-methylbenzaldehyde + NAD+ ⇌ 3-Methylsalicylate + 2 H+ + NADH in the cytoplasm. 3-Methylsalicylaldehyde: NAD+ Oxidoreductase, encoded by LG21881_RS0111000 or WP_017370978.1.
- 1-Naphthaldehyde + H2O + NAD+ ⇌ alpha-Naphthoic acid + 2 H+ + NADH in the cytoplasm. 1-Naphthaldehyde: NAD+ Oxidoreductase, encoded by LG21881_RS0111000 or WP_017370978.1.
- 2-Naphthaldehyde + H2O + NAD+ ⇌ beta-Naphthoic acid + 2 H+ + NADH in the cytoplasm. 2-Naphthaldehyde: NAD+ Oxidoreductase, encoded by LG21881_RS0111000 or WP_017370978.1.
- 2-Phenyl-1,3-propanediol monocarbamate + NAD+ ⇌ 3-Carbamoyl-2-phenylpropionaldehyde + H+ + NADH in the cytoplasm. 2-phenyl-1,3-propanediol monocarbamate:NAD+ oxidoreductase, encoded by LG21881_RS0104475 or WP_029346059.1 or WP_034999378.1.
- ATP + Streptomycin ⇌ ADP + Streptomycin 6-phosphate in the cytoplasm. ATP:streptomycin 6-phosphotransferase, encoded by LG21881_RS0108415 or LG21881_RS0102845 or WP_017371076.1 or WP_019292455.1.
- NAD+ + trans-3-Chloro-2-propene-1-ol ⇌ H+ + NADH + trans-3-Chloroallyl aldehyde in the cytoplasm. trans-3-Chloro-2-propene-1-ol:NAD+ oxidoreductase, encoded by WP_029346059.1 or WP_034999378.1 or LG21881_RS0104475.
- 6-Thioinosine 5-monophosphate + H2O + NAD+ ⇌ 6-Thioxanthine 5-monophosphate + H+ + NADH in the cytoplasm. 6-thioinosine 5-monophosphate:NAD+ oxidoreductase, encoded by WP_019291448.1.
- ATP + Viomycin ⇌ ADP + H+ + O-Phosphoviomycin in the cytoplasm. ATP:viomycin O-phosphotransferase, encoded by WP_019292903.1 or WP_019292558.1 or LG21881_RS0110495 or WP_019292780.1.